AGORA 1.03 Lactobacillus reuteri F275, JCM 1112: Glycolysis/gluconeogenesis
Organism: Lactobacillus reuteri F275, JCM 1112
21 reactions and 31 genes.

- ethanol + NAD+ ⇌ acetaldehyde + H+ + NADH in the cytosol. alcohol dehydrogenase (ethanol) (EC 1.1.1.1, 1.1.1.71), encoded by 557433.3.peg.1549 or 557433.3.peg.1588 or 557433.3.peg.1644 or 557433.3.peg.31 or 557433.3.peg.328.
- D-Glycerate 2-phosphate ⇌ H2O + Phosphoenolpyruvate in the cytosol. Enolase (EC 4.2.1.11), encoded by 557433.3.peg.404.
- ADP + H+ + Phosphoenolpyruvate → ATP + pyruvate in the cytosol. Pyruvate Kinase (EC 2.7.1.40), encoded by 557433.3.peg.771.
- (S)-lactate + NAD+ ⇌ H+ + NADH + pyruvate in the cytosol. L-Lactate Dehydrogenase (EC 1.1.1.27), encoded by 557433.3.peg.1323 or 557433.3.peg.1445 or 557433.3.peg.1963 or 557433.3.peg.199 or 557433.3.peg.735 or 557433.3.peg.922.
- H+ + lipoamide + pyruvate → S-Acetyldihydrolipoamide + CO2 in the cytosol. pyruvate dehydrogenase (lipoamide) (EC 1.2.4.1), no gene assigned.
- S-Acetyldihydrolipoamide + CoA ⇌ Acetyl-CoA + dihydrolipoamide in the cytosol. pyruvate dehydrogenase (dihydrolipoamide) reversible (EC 2.3.1.12, 2.3.1.168), encoded by 557433.3.peg.653.
- dihydrolipoamide + NAD+ → H+ + lipoamide + NADH in the cytosol. pyruvate dehydrogenase (dihydrolipoamide dehydrogenase), encoded by 557433.3.peg.180 or 557433.3.peg.654.
- beta D-glucose ⇌ D-glucose in the cytosol. aldose 1-epimerase (glucose), reversible, encoded by 557433.3.peg.1592.
- ATP + D-glucose → ADP + D-Glucose 6-phosphate + H+ in the cytosol. Hexokinase (D-Glucose:ATP) (EC 2.7.1.1, 2.7.1.2), encoded by 557433.3.peg.1255.
- D-Glucose 6-phosphate ⇌ beta-D-glucose 6-phosphate in the cytosol. alpha-D-Glucose 6-phosphate ketol-isomerase (EC 5.1.3.15, 5.3.1.9), encoded by 557433.3.peg.436.
- beta-D-glucose 6-phosphate ⇌ D-Fructose 6-phosphate in the cytosol. beta-D-Glucose 6-phosphate ketol-isomerase (EC 5.3.1.9), encoded by 557433.3.peg.436.
- ATP + D-Fructose 6-phosphate → ADP + D-Fructose 1,6-bisphosphate + H+ in the cytosol. Phosphofructokinase (EC 2.7.1.11), no gene assigned.
- D-Fructose 1,6-bisphosphate ⇌ Dihydroxyacetone phosphate + Glyceraldehyde 3-phosphate in the cytosol. Fructose-Bisphosphate Aldolase (EC 4.1.2.13), encoded by 557433.3.peg.244.
- Dihydroxyacetone phosphate ⇌ Glyceraldehyde 3-phosphate in the cytosol. Triose-Phosphate Isomerase (EC 5.3.1.1), encoded by 557433.3.peg.175 or 557433.3.peg.243 or 557433.3.peg.403.
- Glyceraldehyde 3-phosphate + NAD+ + phosphate ⇌ 3-Phospho-D-glyceroyl phosphate + H+ + NADH in the cytosol. Glyceraldehyde-3-Phosphate Dehydrogenase (EC 1.2.1.12, 1.2.1.59), encoded by 557433.3.peg.401.
- 3-Phospho-D-glycerate + ATP ⇌ 3-Phospho-D-glyceroyl phosphate + ADP in the cytosol. Phosphoglycerate Kinase (EC 2.7.2.3), encoded by 557433.3.peg.402.
- D-Glucose 6-phosphate ⇌ D-Fructose 6-phosphate in the cytosol. Glucose-6-Phosphate Isomerase (EC 5.3.1.9), encoded by 557433.3.peg.436.
- beta D-Glucose 1-phosphate ⇌ beta-D-glucose 6-phosphate in the cytosol. phosphoglucomutase, encoded by 557433.3.peg.131 or 557433.3.peg.56.
- D-Glucose 1-phosphate ⇌ D-Glucose 6-phosphate in the cytosol. Phosphoglucomutase (EC 5.4.2.2, 5.4.2.5, 5.4.2.8), encoded by 557433.3.peg.387.
- ATP + beta D-glucose → ADP + beta-D-glucose 6-phosphate + H+ in the cytosol. ATPD-glucose 6-phosphotransferase, encoded by 557433.3.peg.1255.
- D-Glycerate 2-phosphate ⇌ 3-Phospho-D-glycerate in the cytosol. Phosphoglycerate Mutase (EC 5.4.2.1, 5.4.2.11, 5.4.2.12), encoded by 557433.3.peg.1070 or 557433.3.peg.149 or 557433.3.peg.297.